Organism: Saccharomyces cerevisiae
Category: Metabolic

Description:
The biosynthesis of cardiolipin (CL) begins in the endoplasmic reticulum. Glycerone phosphate interacts with an NADPH resulting in the release of NADP and glycerol 3-phosphate. Glycerol 3-phosphate reacts with glycerol-3-phosphate O-acyltransferase resulting in the release of 1-acyl-sn-glycerol 3-phosphate (lysophosphatidic acid or LysoPA). The resulting compound reacts with an acyl-CoA via lysophosphatidate acyltransferase, resulting in the release of a phosphatidic acid (PA or 1,2-diacyl-sn-glycerol 3-phosphate). Phosphatidic acid is transported to the mitochondrial outer membrane. Once in, it gets transported into the mitochondrial inner membrane. The phosphatidic acid reacts with cytidine triphosphate through a phosphatidate cytidyltransferase resulting in the release of a CDP-diacylglycerol (CDP-DG). The resulting compound reacts with a glycerol 3-phosphate through a CDP-diacylglycerol-glycerol-3-phosphate 3-phosphatidyltransferase resulting in the release of cytidine monophosphate and phosphatidylglycerophosphate (PGP). PGP reacts with phosphatidylglycerophosphatase GEP4 resulting in the release of phosphatidylglycerol (PG). PG reacts with a CDP-DG through a cardiolipin synthase resulting in the release of CL and cytidine monophosphate. Cardiolipin remodelling begins with the removal of an acyl chain to form 1-monolysocardiolipin (1-MLCL) via the lipase Cld1p. This is followed by the enzyme Taz1p transferring an acyl chain from a phospholipid (e.g. phosphatidylcholine) to reform cardiolipin.

Reactions and transport:
1. Hydrogen Ion + Glycerone phosphate + NADPH => NADP + Glycerol 3-phosphate
2. (2E)-Hexadecenoyl-CoA + Glycerol 3-phosphate => Coenzyme A + 1-palmitoylglycerol 3-phosphate; catalyst: Glycerol-3-phosphate O-acyltransferase (GPT2, SCT1)
3. Palmityl-CoA + 1-palmitoylglycerol 3-phosphate => Coenzyme A + PA(14:0/14:1(11Z)); catalyst: oleoyl-CoA: lysophosphatidate acyltransferase (LOA1, ALE1, TGL4, SLC1, TGL5)
4. Transport: PA(14:0/14:1(11Z)) [Mitochondrial Outer Membrane] => PA(14:0/14:1(11Z)) [Inner Membrane]; transporter: Ups1/Mdm35p heterodimer (UPS1, MDM35)
5. Transport: PA(14:0/14:1(11Z)) [Endoplasmic Reticulum] => PA(14:0/14:1(11Z)) [Mitochondrial Outer Membrane]; transporter: ERMES COMPLEX (MMM1, MDM12, MDM10, MDM34)
6. PA(14:0/14:1(11Z)) + Cytidine triphosphate + Hydrogen Ion => CDP-DG(14:0/14:1(11Z)) + Pyrophosphate; catalyst: Phosphatidate cytidylyltransferase (CDS1, TAM41); EC 2.7.7.41
7. CDP-DG(14:0/14:1(11Z)) + Glycerol 3-phosphate => Cytidine monophosphate + PGP(16:0/16:0) + Hydrogen Ion; catalyst: CDP-diacylglycerol--glycerol-3-phosphate 3-phosphatidyltransferase (PGS1); EC 2.7.8.5
8. Water + PGP(16:0/16:0) => PG(16:0/16:0) + Phosphate; catalyst: Phosphatidylglycerophosphatase GEP4, mitochondrial (GEP4); EC 3.1.3.27
9. CDP-DG(18:1(9Z)/26:1(11Z)) + PG(16:0/16:0) => Cytidine monophosphate + CL(14:0/14:1(11Z)/18:1(9Z)/26:1(11Z)) + Hydrogen Ion; catalyst: Cardiolipin synthase (CMP-forming) (CRD1); EC 2.7.8.41
10. CL(14:0/14:1(11Z)/18:1(9Z)/26:1(11Z)) => CL(14:0/14:1(11Z)/18:1(9Z)/26:1(11Z)) (the change is not specified)
11. CL(14:0/14:1(11Z)/18:1(9Z)/26:1(11Z)) => 1-MLCL(0:0/16:0/16:0/16:0); catalyst: lipase Cldp1 (CENPK1137D_3078)
12. 1-MLCL(0:0/16:0/16:0/16:0) => 2-MLCL(16:0/16:0/16:0/0:0)
13. 2-MLCL(16:0/16:0/16:0/0:0) => 2-MLCL(16:0/16:0/16:0/0:0) (the change is not specified)
14. 2-MLCL(16:0/16:0/16:0/0:0) => CL(14:0/14:1(11Z)/18:1(9Z)/26:1(11Z)); catalyst: transacylase Taz1p (CENPK1137D_1833)

Proteins:
Glycerol-3-phosphate O-acyltransferase 2 (GPT2, P36148); Glycerol-3-phosphate O-acyltransferase 1 (SCT1, P32784); acyl-CoA:lyso-phospholipid acyltransferase (ALE1, Q08548); Probable 1-acyl-sn-glycerol-3-phosphate acyltransferase (SLC1, P33333); Lipase 4 (TGL4, P36165); Lysophosphatidic acid:oleoyl-CoA acyltransferase 1 (LOA1, Q06508); Lipase 5 (TGL5, Q12043); CDP-diacylglycerol--glycerol-3-phosphate 3-phosphatidyltransferase (PGS1, P25578); Phosphatidate cytidylyltransferase, mitochondrial (TAM41, P53230); Phosphatidylglycerophosphatase GEP4, mitochondrial (GEP4, P38812); Protein UPS1, mitochondrial (UPS1, Q05776); Mitochondrial distribution and morphology protein 34 (MDM34, P53083); Phosphatidate cytidylyltransferase (CDS1, P38221); Mitochondrial distribution and morphology protein 35 (MDM35, O60200); Maintenance of mitochondrial morphology protein 1 (MMM1, P41800); Mitochondrial distribution and morphology protein 10 (MDM10, P18409); Mitochondrial distribution and morphology protein 12 (MDM12, Q92328); Cardiolipin synthase (CMP-forming) (CRD1, Q07560); lipase Cldp1 (CENPK1137D_3078, N1P9W4); transacylase Taz1p (CENPK1137D_1833, N1NWI7)

Metabolites:
(2E)-Hexadecenoyl-CoA; 1-MLCL(0:0/16:0/16:0/16:0); 1-palmitoylglycerol 3-phosphate; 2-MLCL(16:0/16:0/16:0/0:0); CDP-DG(14:0/14:1(11Z)); CDP-DG(18:1(9Z)/26:1(11Z)); CL(14:0/14:1(11Z)/18:1(9Z)/26:1(11Z)); Coenzyme A; Cytidine monophosphate; Cytidine triphosphate; Glycerol 3-phosphate; Glycerone phosphate; Hydrogen Ion; NADP; NADPH; PA(14:0/14:1(11Z)); PG(16:0/16:0); PGP(16:0/16:0); Palmityl-CoA; Phosphate; Pyrophosphate; Water

Pathway: Cardiolipin Biosynthesis CL(14:0/14:1(11Z)/18:1(9Z)/26:1(11Z)) (SMP0007579, PW008437)